A KEGG organism pathway
Organism: Leisingera sp. NJS204 (Prokaryotes > Bacteria > Alphaproteobacteria > Leisingera) (part 6 of 8)
The steps and any description are KEGG's general ones. This genome's genes are matched to them by orthology.

## Further reactions
  Sulfate <=> Adenylyl sulfate. ATP + Sulfate <=> Diphosphate + Adenylyl sulfate (R00529, EC 2.7.7.4). Catalysed by sulfate adenylyltransferase: ETW24_06130.
  3'-Phosphoadenylyl sulfate <=> Sulfite. Thioredoxin + 3'-Phosphoadenylyl sulfate <=> Thioredoxin disulfide + Sulfite + Adenosine 3',5'-bisphosphate (R02021, EC 1.8.4.8). Catalysed by phosphoadenosine phosphosulfate reductase: ETW24_12355.
  Sulfite <=> Hydrogen sulfide. Hydrogen sulfide + 3 NADP+ + 3 H2O <=> Sulfite + 3 NADPH + 3 H+ (R00858, EC 1.8.1.2). Catalysed by sulfite reductase (NADPH) hemoprotein beta-component: ETW24_12350.
  sn-Glycerol 3-phosphate <=> 1-Acyl-sn-glycerol 3-phosphate. sn-Glycerol 3-phosphate + Acyl-CoA <=> 1-Acyl-sn-glycerol 3-phosphate + CoA (R00851, EC 2.3.1.15). Catalysed by glycerol-3-phosphate O-acyltransferase: ETW24_04245.
  1-Acyl-sn-glycerol 3-phosphate <=> Phosphatidate. Phosphatidate + CoA <=> 1-Acyl-sn-glycerol 3-phosphate + Acyl-CoA (R02241, EC 2.3.1.51). Catalysed by 1-acyl-sn-glycerol-3-phosphate acyltransferase: ETW24_04040.
  2,5-Dioxopentanoate <=> 2-Oxoglutarate. 2,5-Dioxopentanoate + NADP+ + H2O <=> 2-Oxoglutarate + NADPH + H+ (R00264, EC 1.2.1.3). Catalysed by aldehyde dehydrogenase (NAD+): ETW24_00090, ETW24_00140, ETW24_18540, ETW24_21055, ETW24_21140.
  (S)-1-Pyrroline-5-carboxylate <=> L-Proline. L-Proline + NAD+ <=> (S)-1-Pyrroline-5-carboxylate + NADH + H+ (R01248, EC 1.5.1.2). Catalysed by pyrroline-5-carboxylate reductase: ETW24_01255, ETW24_01380, ETW24_06190.
  N6-Hydroxy-L-lysine <=> N6-Acetyl-N6-hydroxy-L-lysine. Acetyl-CoA + N6-Hydroxy-L-lysine <=> CoA + N6-Acetyl-N6-hydroxy-L-lysine (R03168, EC 2.3.1.102). Catalysed by acetyl CoA:N6-hydroxylysine acetyl transferase: ETW24_02735.
  Prephenate <=> 3-(4-Hydroxyphenyl)pyruvate. Prephenate + NAD+ <=> 3-(4-Hydroxyphenyl)pyruvate + CO2 + NADH + H+ (R01728, EC 1.3.1.12). Catalysed by cyclohexadieny/prephenate dehydrogenase: ETW24_05805.
  L-Arogenate <=> L-Tyrosine. L-Arogenate + NAD+ <=> L-Tyrosine + CO2 + NADH + H+ (R00732, EC 1.3.1.43). Catalysed by cyclohexadieny/prephenate dehydrogenase: ETW24_05805.
  L-Arogenate <=> L-Phenylalanine. L-Arogenate <=> L-Phenylalanine + H2O + CO2 (R00691, EC 4.2.1.51, 4.2.1.91). Catalysed by cyclohexadienyl dehydratase: ETW24_21305; prephenate dehydratase: ETW24_03385.
  D-Glucose 1-phosphate <=> D-Glucose 6-phosphate (R08639, EC 5.4.2.2). Catalysed by phosphomannomutase / phosphoglucomutase: ETW24_06350.
  D-Arginine <=> 5-Guanidino-2-oxopentanoate. D-Arginine + Acceptor + H2O <=> 5-Guanidino-2-oxopentanoate + Ammonia + Reduced acceptor (R11018, EC 1.4.99.6). Catalysed by D-arginine dehydrogenase: ETW24_05290.
  Hexadecanoic acid <=> Palmitoyl-CoA. ATP + Hexadecanoic acid + CoA <=> AMP + Palmitoyl-CoA + Diphosphate (R01280, EC 6.2.1.3). Catalysed by long-chain-fatty-acid---CoA ligase: ETW24_00205, ETW24_04755, ETW24_08530, ETW24_16075.
  Ubiquinone + NADH + H+ => Ubiquinol + NAD+. Ubiquinone + NADH + H+ + 4 H+ <=> Ubiquinol + NAD+ + 4 H+ (R11945, EC 7.1.1.2). Catalysed by NADH-quinone oxidoreductase subunit A: ETW24_12790; NADH-quinone oxidoreductase subunit B: ETW24_12785; NADH-quinone oxidoreductase subunit C: ETW24_12780; NADH-quinone oxidoreductase subunit D: ETW24_12775; NADH-quinone oxidoreductase subunit E: ETW24_12770; NADH-quinone oxidoreductase subunit F: nuoF (ETW24_12760); NADH-quinone oxidoreductase subunit G: ETW24_12740; NADH-quinone oxidoreductase subunit H: nuoH (ETW24_12730); NADH-quinone oxidoreductase subunit I: nuoI (ETW24_12720); NADH-quinone oxidoreductase subunit J: ETW24_12710; NADH-quinone oxidoreductase subunit K: nuoK (ETW24_12705); NADH-quinone oxidoreductase subunit L: ETW24_12700; NADH-quinone oxidoreductase subunit M: ETW24_12695; NADH-quinone oxidoreductase subunit N: nuoN (ETW24_12690).
  D-Ribose 5-phosphate <=> 5-Phospho-alpha-D-ribose 1-diphosphate. ATP + D-Ribose 5-phosphate <=> AMP + 5-Phospho-alpha-D-ribose 1-diphosphate (R01049, EC 2.7.6.1). Catalysed by ribose-phosphate pyrophosphokinase: ETW24_05950.
  Thiosulfate <=> Sulfate. Thiosulfate + 5 H2O + 8 Ferricytochrome c <=> 2 Sulfate + 8 Ferrocytochrome c + 10 H+ (R10151). Catalysed by L-cysteine S-thiosulfotransferase: soxA (ETW24_08450); L-cysteine S-thiosulfotransferase: soxX (ETW24_08435); S-sulfosulfanyl-L-cysteine sulfohydrolase: soxB (ETW24_08455); sulfane dehydrogenase subunit SoxC: soxC (ETW24_08460); sulfur-oxidizing protein SoxY: soxY (ETW24_08440); sulfur-oxidizing protein SoxZ: soxZ (ETW24_08445); S-disulfanyl-L-cysteine oxidoreductase SoxD: ETW24_08465.
  2-Oxoadipate <=> Glutaryl-CoA. 2-Oxoadipate + CoA + NAD+ <=> Glutaryl-CoA + CO2 + NADH + H+ (R01933, EC 1.2.1.-). Catalysed by dihydrolipoyl dehydrogenase: lpdA; 2-oxoglutarate dehydrogenase E2 component (dihydrolipoamide succinyltransferase): odhB.
  Malonyl-[acyl-carrier protein] + Hexadecanoyl-[acp] <=> 3-Oxostearoyl-[acp]. Hexadecanoyl-[acp] + Malonyl-[acyl-carrier protein] <=> 3-Oxostearoyl-[acp] + Acyl-carrier protein + CO2 (R07762, EC 2.3.1.179, 2.3.1.41). Catalysed by 3-oxoacyl-[acyl-carrier-protein] synthase I: ETW24_16160; 3-oxoacyl-[acyl-carrier-protein] synthase II: fabF.
  3-Oxostearoyl-[acp] <=> (3R)-3-Hydroxyoctadecanoyl-[acyl-carrier protein]. 3-Oxostearoyl-[acp] + NADPH + H+ <=> (3R)-3-Hydroxyoctadecanoyl-[acyl-carrier protein] + NADP+ (R07763, EC 1.1.1.100). Catalysed by 3-oxoacyl-[acyl-carrier protein] reductase: fabG, ETW24_12625, ETW24_18465.
  (3R)-3-Hydroxyoctadecanoyl-[acyl-carrier protein] <=> (2E)-Octadecenoyl-[acp]. (3R)-3-Hydroxyoctadecanoyl-[acyl-carrier protein] <=> (2E)-Octadecenoyl-[acp] + H2O (R07764, EC 2.3.1.-, 4.2.1.-). Catalysed by 3-hydroxyacyl-[acyl-carrier-protein] dehydratase: fabZ.
  (2E)-Octadecenoyl-[acp] <=> Octadecanoyl-[acyl-carrier protein]. (2E)-Octadecenoyl-[acp] + NADH + H+ <=> Octadecanoyl-[acyl-carrier protein] + NAD+ (R07765, EC 1.3.1.9). Catalysed by enoyl-[acyl-carrier protein] reductase I: fabI, ETW24_16165.
  Retinol <=> Retinal. Retinol + NAD+ <=> Retinal + NADH + H+ (R02124, EC 1.1.1.1). Catalysed by alcohol dehydrogenase: ETW24_03035; S-(hydroxymethyl)glutathione dehydrogenase / alcohol dehydrogenase: ETW24_15400.
  CoA <=> Acyl-carrier protein. CoA + Apo-[acyl-carrier protein] <=> Adenosine 3',5'-bisphosphate + Acyl-carrier protein (R01625, EC 2.7.8.7). Catalysed by holo-[acyl-carrier protein] synthase: ETW24_00760.
  Pantetheine 4'-phosphate <=> Dephospho-CoA. Dephospho-CoA + H2O <=> Pantetheine 4'-phosphate + AMP (R03036, EC 3.6.1.9). Catalysed by nucleoside triphosphate diphosphatase: ETW24_11510.
  Acetoacetyl-CoA <=> Acetoacetate. Succinyl-CoA + Acetoacetate <=> Succinate + Acetoacetyl-CoA (R00410, EC 2.8.3.5). Catalysed by 3-oxoacid CoA-transferase subunit A: ETW24_14565; 3-oxoacid CoA-transferase subunit B: ETW24_14570.
  Acetoacetyl-CoA <=> Acetoacetate. ATP + Acetoacetate + CoA <=> AMP + Diphosphate + Acetoacetyl-CoA (R01357, EC 6.2.1.16). Catalysed by acetoacetyl-CoA synthetase: ETW24_20705.
  Acetoacetyl-CoA <=> (S)-3-Hydroxybutanoyl-CoA. (S)-3-Hydroxybutanoyl-CoA + NADP+ <=> Acetoacetyl-CoA + NADPH + H+ (R01976, EC 1.1.1.157). Catalysed by 3-hydroxybutyryl-CoA dehydrogenase: ETW24_00865.
  (S)-3-Hydroxybutanoyl-CoA <=> (R)-3-Hydroxybutanoyl-CoA (R03276, EC 5.1.2.3). Catalysed by 3-hydroxyacyl-CoA dehydrogenase / enoyl-CoA hydratase / 3-hydroxybutyryl-CoA epimerase: ETW24_08220.
  (R)-3-Hydroxybutanoyl-CoA <=> Poly-beta-hydroxybutyrate. n (R)-3-Hydroxybutanoyl-CoA <=> Poly-beta-hydroxybutyrate + n CoA (R04254, EC 2.3.1.304). Catalysed by poly[(R)-3-hydroxyalkanoate] polymerase subunit PhaC: phaC (ETW24_12030), ETW24_16065.
  Poly-beta-hydroxybutyrate <=> (R)-3-((R)-3-Hydroxybutanoyloxy)butanoate. Poly-beta-hydroxybutyrate + H2O <=> Poly[(R)-3-hydroxybutanoate]x + (R)-3-((R)-3-Hydroxybutanoyloxy)butanoate (R05118, EC 3.1.1.75). Catalysed by poly(3-hydroxybutyrate) depolymerase: phaZ (ETW24_12035).
  Episterol <=> 5,7,24(28)-Ergostatrienol. Episterol + 2 Ferrocytochrome b5 + Oxygen + 2 H+ <=> 5,7,24(28)-Ergostatrienol + 2 Ferricytochrome b5 + 2 H2O (R07505). Catalysed by Delta7-sterol 5-desaturase: ETW24_11920.
  Propanoyl-CoA <=> Propanoyl phosphate. Propanoyl-CoA + Orthophosphate <=> Propanoyl phosphate + CoA (R00921, EC 2.3.1.8). Catalysed by phosphate acetyltransferase: pta.
  2-Chloro-3-oxoadipate <=> 2,5-Dichloro-4-oxohex-2-enedioate. 2,5-Dichloro-4-oxohex-2-enedioate + 2 NADH + 2 H+ <=> 2-Chloro-3-oxoadipate + Hydrochloric acid + 2 NAD+ (R06848, EC 1.3.1.32). Catalysed by maleylacetate reductase: ETW24_15955.
  Fumarate <=> L-Aspartate. L-Aspartate <=> Fumarate + Ammonia (R00490, EC 4.3.1.1). Catalysed by aspartate ammonia-lyase: ETW24_05540.
  L-Glutamate <=> L-Glutamine. L-Glutamine + H2O <=> L-Glutamate + Ammonia (R00256, EC 3.5.1.2, 6.3.5.5). Catalysed by carbamoyl-phosphate synthase large subunit: carB; carbamoyl-phosphate synthase small subunit: carA; phosphoribosylformylglycinamidine synthase subunit PurQ / glutaminase: purQ.
  L-Glutamate <=> D-Glutamate (R00260, EC 5.1.1.3). Catalysed by glutamate racemase: murI (ETW24_10180).
  2-Oxoglutarate <=> L-Glutamate. 2 L-Glutamate + NADP+ <=> L-Glutamine + 2-Oxoglutarate + NADPH + H+ (R00114, EC 1.4.1.13). Catalysed by glutamate synthase (NADPH) large chain: gltB; glutamate synthase (NADPH) small chain: ETW24_19530.
  L-Glutamate <=> (S)-1-Pyrroline-5-carboxylate. (S)-1-Pyrroline-5-carboxylate + NAD+ + 2 H2O <=> L-Glutamate + NADH + H+ (R00707, EC 1.2.1.88). Catalysed by RHH-type transcriptional regulator, proline utilization regulon repressor / proline dehydrogenase / delta 1-pyrroline-5-carboxylate dehydrogenase: putA.
  2-Oxoglutarate <=> L-Glutamate. L-Glutamate + NAD+ + H2O <=> 2-Oxoglutarate + Ammonia + NADH + H+ (R00243, EC 1.4.1.3). Catalysed by glutamate dehydrogenase (NAD(P)+): ETW24_13785.
  Glyoxylate <=> Glycolate. Glycolate + NADP+ <=> Glyoxylate + NADPH + H+ (R00465, EC 1.1.1.79). Catalysed by glyoxylate/hydroxypyruvate reductase: ETW24_01985, ETW24_14895.
  (4R)-4-Hydroxy-2-oxoglutarate <=> L-erythro-4-Hydroxyglutamate. L-erythro-4-Hydroxyglutamate + 2-Oxoglutarate <=> (4R)-4-Hydroxy-2-oxoglutarate + L-Glutamate (R05052, EC 2.6.1.1). Catalysed by aspartate aminotransferase: ETW24_07545, ETW24_21540, ETW24_22855; aspartate aminotransferase: ETW24_16785.
  L-erythro-4-Hydroxyglutamate <=> L-1-Pyrroline-3-hydroxy-5-carboxylate. L-1-Pyrroline-3-hydroxy-5-carboxylate + NAD+ + 2 H2O <=> L-erythro-4-Hydroxyglutamate + NADH + H+ (R04444, EC 1.2.1.88). Catalysed by RHH-type transcriptional regulator, proline utilization regulon repressor / proline dehydrogenase / delta 1-pyrroline-5-carboxylate dehydrogenase: putA.
  L-erythro-4-Hydroxyglutamate <=> L-1-Pyrroline-3-hydroxy-5-carboxylate. L-1-Pyrroline-3-hydroxy-5-carboxylate + NADP+ + 2 H2O <=> L-erythro-4-Hydroxyglutamate + NADPH + H+ (R04445, EC 1.2.1.88). Catalysed by RHH-type transcriptional regulator, proline utilization regulon repressor / proline dehydrogenase / delta 1-pyrroline-5-carboxylate dehydrogenase: putA.
  L-erythro-4-Hydroxyglutamate <=> L-4-Hydroxyglutamate semialdehyde. L-erythro-4-Hydroxyglutamate + NADH + H+ <=> L-4-Hydroxyglutamate semialdehyde + NAD+ + H2O (R05051, EC 1.2.1.88). Catalysed by RHH-type transcriptional regulator, proline utilization regulon repressor / proline dehydrogenase / delta 1-pyrroline-5-carboxylate dehydrogenase: putA.
  (4R)-4-Hydroxy-2-oxoglutarate <=> L-erythro-4-Hydroxyglutamate. D-Aspartate + (4R)-4-Hydroxy-2-oxoglutarate <=> Oxaloacetate + L-erythro-4-Hydroxyglutamate (R05053, EC 2.6.1.21). Catalysed by D-alanine transaminase: ETW24_03100.
  Glyoxylate <=> Glycolate. Glycolate + Acceptor <=> Glyoxylate + Reduced acceptor (R00476, EC 1.1.99.14). Catalysed by glycolate dehydrogenase FAD-linked subunit: ETW24_16975; glycolate dehydrogenase FAD-binding subunit: ETW24_16970; glycolate dehydrogenase iron-sulfur subunit: glcF.
  L-Serine + Glyoxylate <=> Glycine + Hydroxypyruvate. L-Serine + Pyruvate <=> Hydroxypyruvate + L-Alanine (R00585, EC 2.6.1.51). Catalysed by alanine-glyoxylate transaminase / serine-glyoxylate transaminase / serine-pyruvate transaminase: ETW24_21895.
  Glycine <=> L-2-Amino-3-oxobutanoic acid. Acetyl-CoA + Glycine <=> CoA + L-2-Amino-3-oxobutanoic acid (R00371, EC 2.3.1.29). Catalysed by glycine C-acetyltransferase: ETW24_20635.
  Glycine <=> L-Threonine. L-Threonine <=> Glycine + Acetaldehyde (R00751, EC 4.1.2.48). Catalysed by threonine aldolase: ETW24_01230, ETW24_03315, ETW24_05975.
  L-Threonine <=> L-2-Amino-3-oxobutanoic acid. L-Threonine + NAD+ <=> L-2-Amino-3-oxobutanoic acid + NADH + H+ (R01465, EC 1.1.1.103). Catalysed by threonine 3-dehydrogenase: ETW24_20630.
  L-Aspartate <=> D-Aspartate (R00491, EC 5.1.1.13). Catalysed by aspartate racemase: ETW24_00545.
  Pyruvate <=> (S)-Lactate. (S)-Lactate + 2 Ferricytochrome c <=> Pyruvate + 2 Ferrocytochrome c + 2 H+ (R00196, EC 1.1.2.3). Catalysed by L-lactate dehydrogenase (cytochrome): ETW24_15795.
  Acetate <=> Acetyl adenylate. ATP + Acetate <=> Diphosphate + Acetyl adenylate (R00316, EC 6.2.1.1). Catalysed by acetyl-CoA synthetase: acs, ETW24_12820.
  Acetyl adenylate <=> Acetyl-CoA. Acetyl adenylate + CoA <=> AMP + Acetyl-CoA (R00236, EC 6.2.1.1). Catalysed by acetyl-CoA synthetase: acs, ETW24_12820.
  Acetaldehyde <=> Acetate. Acetaldehyde + NAD+ + H2O <=> Acetate + NADH + H+ (R00710, EC 1.2.1.3). Catalysed by aldehyde dehydrogenase (NAD+): ETW24_00090, ETW24_00140, ETW24_18540, ETW24_21055, ETW24_21140.
  Acetaldehyde <=> Acetate. Acetaldehyde + NADP+ + H2O <=> Acetate + NADPH + H+ (R00711, EC 1.2.1.-). Catalysed by aldehyde dehydrogenase: ETW24_02595.
  Phosphonoacetaldehyde <=> Phosphonoacetate. Phosphonoacetaldehyde + NAD+ + H2O <=> Phosphonoacetate + NADH + H+ (R04251, EC 1.2.1.-). Catalysed by phosphonoacetaldehyde dehydrogenase: phnY (ETW24_24065).
  Methylphosphonate <=> alpha-D-Ribose 1-methylphosphonate 5-triphosphate. ATP + Methylphosphonate <=> alpha-D-Ribose 1-methylphosphonate 5-triphosphate + Adenine (R10185, EC 2.7.8.37). Catalysed by alpha-D-ribose 1-methylphosphonate 5-triphosphate synthase subunit PhnL: phnL (ETW24_16345); alpha-D-ribose 1-methylphosphonate 5-triphosphate synthase subunit PhnI: ETW24_16360; alpha-D-ribose 1-methylphosphonate 5-triphosphate synthase subunit PhnH: phnH (ETW24_16365); alpha-D-ribose 1-methylphosphonate 5-triphosphate synthase subunit PhnG: phnG (ETW24_16370).
  alpha-D-Ribose 1-methylphosphonate 5-triphosphate <=> alpha-D-Ribose 1-methylphosphonate 5-phosphate. alpha-D-Ribose 1-methylphosphonate 5-triphosphate + H2O <=> alpha-D-Ribose 1-methylphosphonate 5-phosphate + Diphosphate (R10186, EC 3.6.1.63). Catalysed by alpha-D-ribose 1-methylphosphonate 5-triphosphate diphosphatase: ETW24_06065, ETW24_16330.
  alpha-D-Ribose 1-methylphosphonate 5-phosphate <=> alpha-D-Ribose 1,2-cyclic phosphate 5-phosphate. alpha-D-Ribose 1-methylphosphonate 5-phosphate + S-Adenosyl-L-methionine + Reduced acceptor <=> alpha-D-Ribose 1,2-cyclic phosphate 5-phosphate + Methane + L-Methionine + 5'-Deoxyadenosine + Acceptor (R10204, EC 4.7.1.1). Catalysed by alpha-D-ribose 1-methylphosphonate 5-phosphate C-P lyase: ETW24_16355.
  alpha-D-Ribose 1,2-cyclic phosphate 5-phosphate <=> D-Ribose 1,5-bisphosphate. alpha-D-Ribose 1,2-cyclic phosphate 5-phosphate + H2O <=> D-Ribose 1,5-bisphosphate (R10205, EC 3.1.4.55). Catalysed by phosphoribosyl 1,2-cyclic phosphate phosphodiesterase: ETW24_14200.
  D-Ribose 1,5-bisphosphate <=> 5-Phospho-alpha-D-ribose 1-diphosphate. D-Ribose 1,5-bisphosphate + ATP <=> 5-Phospho-alpha-D-ribose 1-diphosphate + ADP (R06836, EC 2.7.4.23). Catalysed by ribose 1,5-bisphosphokinase: phnN (ETW24_16340).
  (S)-Lactate <=> Lactoyl-CoA. Lactoyl-CoA + Propanoate <=> (S)-Lactate + Propanoyl-CoA (R01449, EC 2.8.3.1). Catalysed by propionate CoA-transferase: ETW24_15185.
  Pyruvate <=> (R)-Lactate. (R)-Lactate + 2 Ferricytochrome c <=> Pyruvate + 2 Ferrocytochrome c + 2 H+ (R00197, EC 1.1.2.4). Catalysed by D-lactate dehydrogenase (cytochrome): ETW24_05250.
  Acetyl phosphate <=> Acetate. Acetyl phosphate + H2O <=> Acetate + Orthophosphate (R00317, EC 3.6.1.7). Catalysed by acylphosphatase: ETW24_11245.
  Pyruvate <=> Acetyl-CoA. Pyruvate + CoA + NAD+ <=> Acetyl-CoA + CO2 + NADH + H+ (R00209, EC 1.2.1.104). Catalysed by pyruvate dehydrogenase E1 component subunit alpha: pdhA (ETW24_10435); pyruvate dehydrogenase E1 component subunit beta: ETW24_10445; pyruvate dehydrogenase E1 component: ETW24_21470; dihydrolipoyl dehydrogenase: lpdA; pyruvate dehydrogenase E2 component (dihydrolipoyllysine-residue acetyltransferase): ETW24_10450.
  Pyruvate <=> L-Cysteine. L-Cysteine + H2O <=> Hydrogen sulfide + Pyruvate + Ammonia (R00782, EC 4.4.1.1, 4.4.1.13). Catalysed by cystathionine gamma-lyase: ETW24_20950; cysteine-S-conjugate beta-lyase: ETW24_00665.
  L-Cystine <=> Thiocysteine. L-Cystine + H2O <=> Pyruvate + Ammonia + Thiocysteine (R02408, EC 4.4.1.1, 4.4.1.13). Catalysed by cystathionine gamma-lyase: ETW24_20950; cysteine-S-conjugate beta-lyase: ETW24_00665.
  L-Cysteate <=> 3-Sulfopyruvate. L-Cysteate + 2-Oxoglutarate <=> 3-Sulfopyruvate + L-Glutamate (R02433, EC 2.6.1.1). Catalysed by aspartate aminotransferase: ETW24_07545, ETW24_21540, ETW24_22855; aspartate aminotransferase: ETW24_16785.
  Pyruvate <=> D-Alanine. D-Alanine + 2-Oxoglutarate <=> Pyruvate + D-Glutamate (R01148, EC 2.6.1.21). Catalysed by D-alanine transaminase: ETW24_03100.
  D-Alanine <=> D-Alanyl-D-alanine. ATP + 2 D-Alanine <=> ADP + Orthophosphate + D-Alanyl-D-alanine (R01150, EC 6.3.2.4). Catalysed by D-alanine-D-alanine ligase: ETW24_13145.
  Pyruvate <=> D-Alanine. D-Amino acid + Pyruvate <=> 2-Oxo acid + D-Alanine (R01344, EC 2.6.1.21). Catalysed by D-alanine transaminase: ETW24_03100.
  Pyruvate <=> Mercaptopyruvate. Mercaptopyruvate + Thioredoxin <=> Hydrogen sulfide + Pyruvate + Thioredoxin disulfide (R03105, EC 2.8.1.2). Catalysed by thiosulfate/3-mercaptopyruvate sulfurtransferase: sseA (ETW24_16790).
  D-Cysteine <=> Pyruvate. D-Cysteine + H2O <=> Hydrogen sulfide + Ammonia + Pyruvate (R01874, EC 4.4.1.15). Catalysed by D-cysteine desulfhydrase: ETW24_16480.
  3-Sulfinylpyruvate <=> 3-Sulfino-L-alanine. 3-Sulfino-L-alanine + 2-Oxoglutarate <=> 3-Sulfinylpyruvate + L-Glutamate (R02619, EC 2.6.1.1). Catalysed by aspartate aminotransferase: ETW24_07545, ETW24_21540, ETW24_22855; aspartate aminotransferase: ETW24_16785.
  L-Cysteine + [Enzyme]-cysteine <=> [Enzyme]-S-sulfanylcysteine. [Enzyme]-cysteine + L-Cysteine <=> [Enzyme]-S-sulfanylcysteine + L-Alanine (R07460, EC 2.8.1.7). Catalysed by cysteine desulfurase: ETW24_09510.
  Sulfoacetaldehyde <=> Acetyl phosphate. Sulfoacetaldehyde + Orthophosphate <=> Acetyl phosphate + Sulfite (R05651, EC 2.3.3.15). Catalysed by sulfoacetaldehyde acetyltransferase: xsc (ETW24_16520).
  Taurine <=> Sulfoacetaldehyde. Taurine + Pyruvate <=> Sulfoacetaldehyde + L-Alanine (R05652, EC 2.6.1.77). Catalysed by taurine-pyruvate aminotransferase: ETW24_16500.
  Mercaptopyruvate <=> L-Cysteine. L-Cysteine + 2-Oxoglutarate <=> Mercaptopyruvate + Glutamate (R00896, EC 2.6.1.1). Catalysed by aspartate aminotransferase: ETW24_07545, ETW24_21540, ETW24_22855; aspartate aminotransferase: ETW24_16785.
  Phosphoenolpyruvate <=> Pyruvate. Nucleoside triphosphate + Pyruvate <=> NDP + Phosphoenolpyruvate (R02320, EC 2.7.1.40). Catalysed by pyruvate kinase: pyk.
  Oxaloacetate <=> L-Aspartate. L-Aspartate + H2O + Oxygen <=> Oxaloacetate + Ammonia + Hydrogen peroxide (R00357, EC 1.4.3.16). Catalysed by L-aspartate oxidase: ETW24_16400.
  Glycine + Glyoxylate <=> D-erythro-3-Hydroxyaspartate. D-erythro-3-Hydroxyaspartate <=> Glycine + Glyoxylate (R09718, EC 4.1.3.41). Catalysed by 3-hydroxy-D-aspartate aldolase: ETW24_21905.
  Glyoxylate <=> Glycolate. Glycolate + NAD+ <=> Glyoxylate + NADH + H+ (R00717, EC 1.1.1.26). Catalysed by glyoxylate reductase: ETW24_05240.
  2-Oxoglutarate <=> Succinyl-CoA. 2-Oxoglutarate + CoA + NAD+ <=> Succinyl-CoA + CO2 + NADH + H+ (R08549, EC 1.2.1.105). Catalysed by 2-oxoglutarate dehydrogenase E1 component: ETW24_04075; dihydrolipoyl dehydrogenase: lpdA; 2-oxoglutarate dehydrogenase E2 component (dihydrolipoamide succinyltransferase): odhB.
  D-Glutamate <=> D-Glutamine. D-Glutamine + H2O <=> D-Glutamate + Ammonia (R01579, EC 3.5.1.2). Catalysed by phosphoribosylformylglycinamidine synthase subunit PurQ / glutaminase: purQ.
  Long-chain acyl-[acyl-carrier protein] <=> 5'-Methylthioadenosine. Acyl-[acyl-carrier protein] + S-Adenosyl-L-methionine <=> Acyl-carrier protein + 5'-Methylthioadenosine + N-Acyl-L-homoserine lactone (R08940, EC 2.3.1.184). Catalysed by acyl homoserine lactone synthase: ETW24_22620; acyl homoserine lactone synthase: ETW24_04260.
  Succinate semialdehyde <=> 2,4-Dihydroxyhept-2-enedioate. Succinate semialdehyde + Pyruvate <=> 2,4-Dihydroxyhept-2-enedioate (R01647, EC 4.1.2.52). Catalysed by 4-hydroxy-2-oxoheptanedioate aldolase: ETW24_18130.
  2-Methylpropanoyl-CoA <=> 2-Methylprop-2-enoyl-CoA. 2-Methylpropanoyl-CoA + Acceptor <=> 2-Methylprop-2-enoyl-CoA + Reduced acceptor (R02661, EC 1.3.8.7). Catalysed by acyl-CoA dehydrogenase: ETW24_06950, ETW24_19440.
  2-Methylprop-2-enoyl-CoA <=> (S)-3-Hydroxyisobutyryl-CoA. 2-Methylprop-2-enoyl-CoA + H2O <=> (S)-3-Hydroxyisobutyryl-CoA (R04224, EC 4.2.1.17). Catalysed by 3-hydroxyacyl-CoA dehydrogenase / enoyl-CoA hydratase / 3-hydroxybutyryl-CoA epimerase: ETW24_08220.
  (S)-3-Hydroxyisobutyrate <=> (S)-Methylmalonate semialdehyde. (S)-3-Hydroxyisobutyrate + NAD+ <=> (S)-Methylmalonate semialdehyde + NADH + H+ (R05066, EC 1.1.1.31). Catalysed by 3-hydroxyisobutyrate dehydrogenase: ETW24_09235, mmsB (ETW24_10310), ETW24_13810, ETW24_21410.
  (S)-Methylmalonate semialdehyde <=> Propanoyl-CoA. (S)-Methylmalonate semialdehyde + CoA + NAD+ <=> Propanoyl-CoA + CO2 + NADH + H+ (R00935, EC 1.2.1.27). Catalysed by malonate-semialdehyde dehydrogenase (acetylating) / methylmalonate-semialdehyde dehydrogenase: ETW24_10275.
  (S)-Methylmalonate semialdehyde <=> Methylmalonate. (S)-Methylmalonate semialdehyde + NAD+ + H2O <=> Methylmalonate + NADH + H+ (R03869, EC 1.2.1.3). Catalysed by aldehyde dehydrogenase (NAD+): ETW24_00090, ETW24_00140, ETW24_18540, ETW24_21055, ETW24_21140.
  D-Phenylalanine <=> Phenylpyruvate. D-Phenylalanine + H2O + Quinone <=> Phenylpyruvate + Ammonia + Hydroquinone (R01374, EC 1.4.5.1). Catalysed by D-amino-acid dehydrogenase: ETW24_14230, ETW24_20975.
  Phenylpyruvate <=> 2-Hydroxyphenylacetate. Phenylpyruvate + Oxygen <=> 2-Hydroxyphenylacetate + CO2 (R01372, EC 1.13.11.27). Catalysed by 4-hydroxyphenylpyruvate dioxygenase: hppD.
  D-Phenylalanine <=> Phenylpyruvate. D-Phenylalanine + 2-Oxoglutarate <=> Phenylpyruvate + D-Glutamate (R01582, EC 2.6.1.21). Catalysed by D-alanine transaminase: ETW24_03100.
  2-Phenylacetamide <=> Phenylacetic acid. 2-Phenylacetamide + H2O <=> Phenylacetic acid + Ammonia (R02540, EC 3.5.1.4). Catalysed by amidase: ETW24_08145, ETW24_13485.
  Benzene-1,2,4-triol <=> 2-Maleylacetate. Benzene-1,2,4-triol + Oxygen <=> 2-Maleylacetate (R03891, EC 1.13.11.37). Catalysed by hydroxyquinol 1,2-dioxygenase: ETW24_15990.
  Benzene-1,2,4-triol <=> 3-Hydroxy-cis,cis-muconate. Benzene-1,2,4-triol + Oxygen <=> 3-Hydroxy-cis,cis-muconate (R04061, EC 1.13.11.37). Catalysed by hydroxyquinol 1,2-dioxygenase: ETW24_15990.
  3-Fumarylpyruvate <=> Fumarate + Pyruvate. 3-Fumarylpyruvate + H2O <=> Fumarate + Pyruvate (R01085, EC 3.7.1.20). Catalysed by fumarylpyruvate hydrolase: ETW24_19195.
  L-Phenylalanine <=> 2-Phenylacetamide. L-Phenylalanine + Oxygen <=> 2-Phenylacetamide + CO2 (R00698, EC 1.11.1.21). Catalysed by catalase-peroxidase: katG (ETW24_05760).
  L-Phenylalanine <=> Phenethylamine. L-Phenylalanine <=> Phenethylamine + CO2 (R00699, EC 4.1.1.28). Catalysed by aromatic-L-amino-acid/L-tryptophan decarboxylase: ETW24_07495, ETW24_18115.
  4-Coumaryl alcohol <=> p-Hydroxyphenyl lignin (R04007, EC 1.11.1.21). Catalysed by catalase-peroxidase: katG.
  Coniferyl alcohol <=> Guaiacyl lignin (R02596, EC 1.11.1.21). Catalysed by catalase-peroxidase: katG.
  Sinapyl alcohol <=> Syringyl lignin (R03919, EC 1.11.1.21). Catalysed by catalase-peroxidase: katG.
  Itaconate <=> Itaconyl-CoA. ATP + Itaconate + CoA <=> ADP + Orthophosphate + Itaconyl-CoA (R02404, EC 6.2.1.5). Catalysed by succinyl-CoA synthetase alpha subunit: sucD; succinyl-CoA synthetase beta subunit: ETW24_04100.
  GTP <=> GMP. GTP + H2O <=> GMP + Diphosphate (R00426, EC 3.6.1.9). Catalysed by nucleoside triphosphate diphosphatase: ETW24_11510.
  GTP <=> Guanosine 3'-diphosphate 5'-triphosphate. ATP + GTP <=> AMP + Guanosine 3'-diphosphate 5'-triphosphate (R00429, EC 2.7.6.5). Catalysed by GTP diphosphokinase / guanosine-3',5'-bis(diphosphate) 3'-diphosphatase: ETW24_00740.
  Guanosine 3'-diphosphate 5'-triphosphate <=> Guanosine 3',5'-bis(diphosphate). Guanosine 3'-diphosphate 5'-triphosphate + H2O <=> Guanosine 3',5'-bis(diphosphate) + Orthophosphate (R03409, EC 3.6.1.11, 3.6.1.40). Catalysed by exopolyphosphatase / guanosine-5'-triphosphate,3'-diphosphate pyrophosphatase: ETW24_07400, ETW24_09905.
  Guanosine 3',5'-bis(diphosphate) <=> GDP. Guanosine 3',5'-bis(diphosphate) + H2O <=> GDP + Diphosphate (R00336, EC 3.1.7.2). Catalysed by GTP diphosphokinase / guanosine-3',5'-bis(diphosphate) 3'-diphosphatase: ETW24_00740.
  GDP <=> GTP. GTP + Pyruvate <=> GDP + Phosphoenolpyruvate (R00430, EC 2.7.1.40). Catalysed by pyruvate kinase: pyk.
  GTP <=> 3',5'-Cyclic GMP. GTP <=> 3',5'-Cyclic GMP + Diphosphate (R00434, EC 4.6.1.1). Catalysed by adenylate cyclase: ETW24_00120, ETW24_00445, ETW24_01160, ETW24_02810, ETW24_03025, ETW24_06135, ETW24_09040, ETW24_12020, ETW24_18880, ETW24_18910.
  Guanine <=> GMP. GMP + Diphosphate <=> Guanine + 5-Phospho-alpha-D-ribose 1-diphosphate (R01229, EC 2.4.2.22, 2.4.2.8). Catalysed by hypoxanthine phosphoribosyltransferase: hpt (ETW24_09135); xanthine phosphoribosyltransferase: ETW24_10060.
  Xanthine <=> Xanthosine 5'-phosphate. Xanthosine 5'-phosphate + Diphosphate <=> Xanthine + 5-Phospho-alpha-D-ribose 1-diphosphate (R02142, EC 2.4.2.22, 2.4.2.8). Catalysed by hypoxanthine phosphoribosyltransferase: hpt; xanthine phosphoribosyltransferase: ETW24_10060.
  Xanthosine 5'-phosphate <=> Xanthosine. Xanthosine 5'-phosphate + H2O <=> Xanthosine + Orthophosphate (R02719, EC 3.1.3.5). Catalysed by 5'/3'-nucleotidase: surE; 5'-nucleotidase / UDP-sugar diphosphatase: ETW24_08295.
  Xanthosine <=> Xanthine. Xanthosine + Orthophosphate <=> Xanthine + alpha-D-Ribose 1-phosphate (R02297, EC 2.4.2.1). Catalysed by purine-nucleoside phosphorylase: deoD.
  dGTP <=> dGMP. dGTP + H2O <=> dGMP + Diphosphate (R01855, EC 3.6.1.-). Catalysed by XTP/dITP diphosphohydrolase: rdgB (ETW24_19920).
  dGTP <=> Deoxyguanosine. dGTP + H2O <=> Deoxyguanosine + Triphosphate (R01856, EC 3.1.5.1). Catalysed by dGTPase: dgt (ETW24_00820), ETW24_11720.
  Deoxyguanosine <=> dGMP. dGMP + H2O <=> Deoxyguanosine + Orthophosphate (R01968, EC 3.1.3.5, 3.1.3.89). Catalysed by 5'/3'-nucleotidase: surE; 5'-nucleotidase: ETW24_20100; 5'-nucleotidase / UDP-sugar diphosphatase: ETW24_08295.
  Deoxyguanosine <=> Guanine. Deoxyguanosine + Orthophosphate <=> Guanine + 2-Deoxy-D-ribose 1-phosphate (R01969, EC 2.4.2.1). Catalysed by purine-nucleoside phosphorylase: deoD.
  Dihydrofolate <=> Folate. Dihydrofolate + NAD+ <=> Folate + NADH + H+ (R02235, EC 1.5.1.3). Catalysed by dihydrofolate reductase: ETW24_12110.
  Folate <=> Tetrahydrofolate. Tetrahydrofolate + 2 NAD+ <=> Folate + 2 NADH + 2 H+ (R00937, EC 1.5.1.3). Catalysed by dihydrofolate reductase: ETW24_12110.
  Folinic acid <=> 5,10-Methenyltetrahydrofolate. ATP + Folinic acid + H+ <=> ADP + Orthophosphate + 5,10-Methenyltetrahydrofolate (R02301, EC 6.3.3.2). Catalysed by 5-formyltetrahydrofolate cyclo-ligase: ETW24_07185.
  Tetrahydrofolate <=> 10-Formyltetrahydrofolate. L-Methionyl-tRNA + 10-Formyltetrahydrofolate <=> Tetrahydrofolate + N-Formylmethionyl-tRNA (R03940, EC 2.1.2.9). Catalysed by methionyl-tRNA formyltransferase: ETW24_00680, ETW24_22275.
  Tetrahydrofolate <=> 5,10-Methenyltetrahydrofolate. 5'-Phosphoribosylglycinamide + 5,10-Methenyltetrahydrofolate + H2O <=> 5'-Phosphoribosyl-N-formylglycinamide + Tetrahydrofolate (R04326, EC 2.1.2.2). Catalysed by phosphoribosylglycinamide formyltransferase 1: ETW24_11280.
  Folate <=> Tetrahydrofolate. Tetrahydrofolate + 2 NADP+ <=> Folate + 2 NADPH + 2 H+ (R00940, EC 1.5.1.3). Catalysed by dihydrofolate reductase: ETW24_12110.
  Dihydrofolate <=> Folate. Dihydrofolate + NADP+ <=> Folate + NADPH + H+ (R02236, EC 1.5.1.3). Catalysed by dihydrofolate reductase: ETW24_12110.
  L-Methionine <=> Methanethiol. O-Acetyl-L-homoserine + Methanethiol <=> L-Methionine + Acetate (R00651, EC 2.5.1.49). Catalysed by O-acetylhomoserine (thiol)-lyase: ETW24_13515.
  Methanethiol <=> Hydrogen sulfide. Methanethiol + Oxygen + H2O <=> Hydrogen sulfide + Formaldehyde + Hydrogen peroxide (R01851, EC 1.8.3.4). Catalysed by methanethiol oxidase: ETW24_12515.
  Thiosulfate <=> Sulfite. Thiosulfate + Cyanide ion <=> Sulfite + Thiocyanate (R01931, EC 2.8.1.1). Catalysed by thiosulfate/3-mercaptopyruvate sulfurtransferase: sseA.
  AMP <=> Adenine. AMP + H2O <=> Adenine + D-Ribose 5-phosphate (R00182, EC 3.2.2.4). Catalysed by AMP nucleosidase: ETW24_19465.
  Adenosine <=> Adenine. Adenosine + Orthophosphate <=> Adenine + alpha-D-Ribose 1-phosphate (R01561, EC 2.4.2.1). Catalysed by purine-nucleoside phosphorylase: deoD; purine-nucleoside/S-methyl-5'-thioadenosine phosphorylase / adenosine deaminase: pgeF.
  AMP <=> Adenine. AMP + Diphosphate <=> Adenine + 5-Phospho-alpha-D-ribose 1-diphosphate (R00190, EC 2.4.2.7). Catalysed by adenine phosphoribosyltransferase: ETW24_14485.
  ATP <=> AMP. ATP + H2O <=> AMP + Diphosphate (R00087, EC 3.6.1.9). Catalysed by nucleoside triphosphate diphosphatase: ETW24_11510.
  ATP <=> 3',5'-Cyclic AMP. ATP <=> 3',5'-Cyclic AMP + Diphosphate (R00089, EC 4.6.1.1). Catalysed by adenylate cyclase: ETW24_00120, ETW24_00445, ETW24_01160, ETW24_02810, ETW24_03025, ETW24_06135, ETW24_09040, ETW24_12020, ETW24_18880, ETW24_18910.
  3',5'-Cyclic AMP <=> AMP. 3',5'-Cyclic AMP + H2O <=> AMP (R00191, EC 3.1.4.53). Catalysed by 3',5'-cyclic-AMP phosphodiesterase: ETW24_07650.
  dATP <=> dADP. dATP + Pyruvate <=> dADP + Phosphoenolpyruvate (R01138, EC 2.7.1.40). Catalysed by pyruvate kinase: pyk.
  dADP <=> dAMP. ATP + dAMP <=> ADP + dADP (R01547, EC 2.7.4.3). Catalysed by adenylate kinase: ETW24_08760, ETW24_17305.
  dAMP <=> Deoxyadenosine. dAMP + H2O <=> Deoxyadenosine + Orthophosphate (R02088, EC 3.1.3.5, 3.1.3.89). Catalysed by 5'/3'-nucleotidase: surE; 5'-nucleotidase: ETW24_20100; 5'-nucleotidase / UDP-sugar diphosphatase: ETW24_08295.
  Deoxyadenosine <=> Adenine. Deoxyadenosine + Orthophosphate <=> Adenine + 2-Deoxy-D-ribose 1-phosphate (R02557, EC 2.4.2.1). Catalysed by purine-nucleoside phosphorylase: deoD.
  Sulfite <=> Sulfate. Sulfite + Quinone + H2O <=> Sulfate + Hydroquinone (R11487, EC 1.8.5.6). Catalysed by sulfite dehydrogenase (quinone) subunit SoeA: ETW24_16535; sulfite dehydrogenase (quinone) subunit SoeB: ETW24_16540; sulfite dehydrogenase (quinone) subunit SoeC: ETW24_16545.
  Methanethiol <=> Dimethyl sulfide. S-Adenosyl-L-methionine + Methanethiol <=> S-Adenosyl-L-homocysteine + Dimethyl sulfide (R11546, EC 2.1.1.334). Catalysed by methanethiol S-methyltransferase: ETW24_02955.
  L-Methionine <=> Methanethiol. L-Methionine + H2O <=> Methanethiol + Ammonia + 2-Oxobutanoate (R00654, EC 4.4.1.11). Catalysed by methionine-gamma-lyase: ETW24_21475.
  L-Methionine <=> L-Methionine S-oxide. L-Methionine + Thioredoxin disulfide + H2O <=> L-Methionine S-oxide + Thioredoxin (R02025, EC 1.8.4.14). Catalysed by L-methionine (R)-S-oxide reductase: ETW24_18655.

Name of this pathway: Metabolic pathways - Leisingera sp. NJS204
KEGG pathway lej01100
